One subsystem of phaeogem Ectocarpus sp3 FEMALE, a genome-scale metabolic model of Ectocarpus: 3 reactions and 7 genes.

1. RXN-9222
   all-trans-heptaprenyl diphosphate + 4-Hydroxybenzoate => 4-hydroxy-3-heptaprenylbenzoate + diphosphate  (cytosol)
   Genes: (Ecto_sp3_F_contig2173_6544_1) or (Ecto_sp3_F_contig6048_14020_1) or (Ecto_sp3_F_contig1375_2777_1) or (Ecto_sp3_F_contig6048_14020_1 and Ecto_sp3_F_contig25865_7774_1) or (Ecto_sp3_F_contig25865_7774_1)

2. 2-heptaprenyl-6-methoxy-1,4-benzoquinone methyltransferase
   S-adenosyl-L-methionine + 2-methoxy-6-all trans-heptaprenyl-1,4-benzoquinol => H+ + 6-methoxy-3-methyl-2-all-trans-heptaprenyl-1,4-benzoquinol + S-adenosyl-L-homocysteine  (cytosol)
   Genes: Ecto_sp3_F_contig4155_11057_1 and Ecto_sp3_F_contig491_12344_1

3. heptaprenyldihydroxybenzoate methyltransferase
   S-adenosyl-L-methionine + 3,4-dihydroxy-5-all-trans-heptaprenylbenzoate => H+ + 3-methoxy-4-hydroxy-5-all-trans-heptaprenylbenzoate + S-adenosyl-L-homocysteine  (cytosol)
   Genes: predicted_C_okamuranus_08294_vs_Ecto-sp3_F_contig5810

Genes: Ecto_sp3_F_contig2173_6544_1, Ecto_sp3_F_contig6048_14020_1, Ecto_sp3_F_contig1375_2777_1, Ecto_sp3_F_contig25865_7774_1, Ecto_sp3_F_contig4155_11057_1, Ecto_sp3_F_contig491_12344_1, predicted_C_okamuranus_08294_vs_Ecto-sp3_F_contig5810

Subsystem: ubiquinol-7 biosynthesis (eukaryotic)